1316254.3 (emmamglass/PATHGENN): Glucosinolate biosynthesis
Organism: Veillonella parvula HSIVP1
6 reactions and 1 gene.
The model file names no subsystems; reactions are grouped by the subsystem or pathway that their identifiers have in BiGG, VMH, KEGG or MetaCyc, so a group may be only a fragment of its pathway.
The model names genes by KEGG entries, such as vdn:NCTC11831_00085. These are probably homologs, not this organism's own genes.

- 2-(2'-Methylthio)ethylmalate <=> 3-(2'-Methylthio)ethylmalate in the cytosol. 2-(2'-methylthio)ethylmalate hydroxymutase (EC 5.4.4.-), encoded by vdn:NCTC11831_00085.
- 2-(7'-Methylthio)heptylmalate <=> 3-(7'-Methylthio)heptylmalate in the cytosol. 2-(3'-methylthio)heptylmalate hydroxymutase (EC 5.4.4.-), encoded by vdn:NCTC11831_00085.
- 2-(4'-Methylthio)butylmalate <=> 3-(4'-Methylthio)butylmalate in the cytosol. 2-(3'-methylthio)butylmalate hydroxymutase (EC 5.4.4.-), encoded by vdn:NCTC11831_00085.
- 2-(5'-Methylthio)pentylmalate <=> 3-(5'-Methylthio)pentylmalate in the cytosol. 2-(3'-methylthio)pentylmalate hydroxymutase (EC 5.4.4.-), encoded by vdn:NCTC11831_00085.
- 2-(6'-Methylthio)hexylmalate <=> 3-(6'-Methylthio)hexylmalate in the cytosol. 2-(3'-methylthio)hexylmalate hydroxymutase (EC 5.4.4.-), encoded by vdn:NCTC11831_00085.
- 2-(3'-Methylthio)propylmalate <=> 3-(3'-Methylthio)propylmalate in the cytosol. 2-(3'-methylthio)propylmalate hydroxymutase (EC 5.4.4.-), encoded by vdn:NCTC11831_00085.